Pentose phosphate pathway in Taylorella asinigenitalis (strain MCE3)
Subsystem of Path2Models BMID000000141127, a genome-scale metabolic model of Taylorella asinigenitalis (strain MCE3). It holds 13 reactions and 15 genes.
The model assigns no subsystems; reactions are grouped by the KEGG pathway of their KEGG reaction, so a group may be only a fragment of its pathway. Arrows are two-way because the pipeline did not curate directions.

reaction | equation | compartment | EC | gene rule | PMID
D-fructose-1,6-bisphosphate D-glyceraldehyde-3-phosphate-lyase (glycerone-phosphate-forming) | D-fructofuranose 1,6-bisphosphate(4-) ⇌ D-glyceraldehyde 3-phosphate + glycerone phosphate | intracellular | 4.1.2.13 | TASI_1324 or MetaCyc_GH5G_1319_MONOMER | -
Sedoheptulose-7-phosphate:D-glyceraldehyde-3-phosphate glycolaldehyde transferase | sedoheptulose 7-phosphate(2-) + D-glyceraldehyde 3-phosphate ⇌ D-xylulose 5-phosphate(2-) + D-ribose 5-phosphate | intracellular | 2.2.1.1 | TASI_1328 or MetaCyc_GH5G_1323_MONOMER | -
ATP:D-ribose-5-phosphate diphosphotransferase | H(+) + AMP + 5-phosphoribosyl diphosphate ⇌ ATP + D-ribose 5-phosphate | intracellular | 2.7.6.1 | TASI_0335 or MetaCyc_GH5G_334_MONOMER | -
D-ribose-5-phosphate aldose-ketose-isomerase | D-ribulose 5-phosphate(2-) ⇌ D-ribose 5-phosphate | intracellular | 5.3.1.20, 5.3.1.6 | TASI_0961 or MetaCyc_GH5G_959_MONOMER | -
D-Ribose 1,5-phosphomutase | alpha-D-ribose 1-phosphate(2-) ⇌ D-ribose 5-phosphate | intracellular | 5.4.2.2, 5.4.2.7 | TASI_0329 | -
D-Ribulose-5-phosphate 3-epimerase | D-xylulose 5-phosphate(2-) ⇌ D-ribulose 5-phosphate(2-) | intracellular | 5.1.3.1 | TASI_0228 or MetaCyc_GH5G_227_MONOMER | -
D-Fructose 6-phosphate:D-glyceraldehyde-3-phosphate glycolaldehyde transferase | D-xylulose 5-phosphate(2-) + D-erythrose 4-phosphate(2-) ⇌ D-glyceraldehyde 3-phosphate + beta-D-fructofuranose 6-phosphate(2-) | intracellular | 2.2.1.1 | TASI_1328 or MetaCyc_GH5G_1323_MONOMER | -
sedoheptulose-7-phosphate:D-glyceraldehyde-3-phosphate glyceronetransferase | D-erythrose 4-phosphate(2-) + beta-D-fructofuranose 6-phosphate(2-) ⇌ sedoheptulose 7-phosphate(2-) + D-glyceraldehyde 3-phosphate | intracellular | 2.2.1.2 | - | -
D-Fructose-1,6-bisphosphate 1-phosphohydrolase | H2O + D-fructofuranose 1,6-bisphosphate(4-) ⇌ beta-D-fructofuranose 6-phosphate(2-) + phosphate | intracellular | 3.1.3.11 | TASI_0582 or MetaCyc_GH5G_581_MONOMER | -
alpha-D-Glucose 6-phosphate ketol-isomerase | beta-D-fructofuranose 6-phosphate(2-) ⇌ alpha-D-glucose 6-phosphate(2-) | intracellular | 5.3.1.9 | TASI_1244 or MetaCyc_GH5G_1239_MONOMER | -
alpha-D-Glucose 6-phosphate ketol-isomerase | alpha-D-glucose 6-phosphate(2-) ⇌ beta-D-glucose 6-phosphate(2-) | intracellular | 5.1.3.15, 5.3.1.9 | TASI_1244 | -
ATP:D-fructose-6-phosphate 1-phosphotransferase | H(+) + D-fructofuranose 1,6-bisphosphate(4-) + ADP ⇌ ATP + beta-D-fructofuranose 6-phosphate(2-) | intracellular | 2.7.1.11 | TASI_0582 | -
ADP:D-fructose-6-phosphate 1-phosphotransferase | H(+) + AMP + D-fructofuranose 1,6-bisphosphate(4-) ⇌ ADP + beta-D-fructofuranose 6-phosphate(2-) | intracellular | 2.7.1.146 | TASI_0582 | -